# Carbapenem biosynthesis - Sulfitobacter sp. PM12
KEGG pathway sulp00332
Organism: Sulfitobacter sp. PM12 (Prokaryotes > Bacteria > Alphaproteobacteria > Sulfitobacter)
Projected from a reference pathway through KEGG orthologs, so not all of it need apply to this organism.
Only part of this genome's gene assignments is listed here.
Class: Metabolism > Biosynthesis of other secondary metabolites

Carbapenems are broad-spectrum beta-lactam antibiotics, which are often considered as the antibiotics of last resort. A naturally occurring carbapenem, thienamycin, was first discovered in Streptomyces cattleya. This diagram shows how a simple carbapenem, carbapenem-3-carboxylate, is synthesized from malonyl-CoA and pyrroline-5-carboxylate. For structurally complex carbapenems, such as thienamycin, olivanic acid, epi-thienamycin and carbapenems of the OA-6129 group, uncertainty remains about the mechanism and timing for the inversion of the C-5 carbapenam bridgehead, the desaturation of the C-2/C-3 bond and the attachment of the C-2 and C-6 side chains.

Reactions
L-Glutamate => L-Glutamyl 5-phosphate. ATP + L-Glutamate <=> ADP + L-Glutamyl 5-phosphate (R00239, EC 2.7.2.11). Catalysed by glutamate 5-kinase: proB (AADW22_09955), proB (AADW22_12650).
